Inositol phosphate metabolism in Saccharomyces cerevisiae S288C (part 1 of 2)
Subsystem of yeast801 (daiki-ida/FastKnock), a genome-scale metabolic model of Saccharomyces cerevisiae S288C. It holds 200 reactions and 22 genes.

1. myo-inositol-1-phosphate synthase, EC 5.5.1.4
   D-glucose 6-phosphate -> 1D-myo-inositol 1-phosphate  (cytoplasm)
   Genes: INO1 [YJL153C]

2. myo-inositol 1-phosphatase, EC 3.1.3.25
   1D-myo-inositol 1-phosphate + H2O -> myo-inositol + phosphate  (cytoplasm)
   Genes: INM2 [YDR287W] or INM1 [YHR046C]
   Evidence: PMID 10844654

3. triose-phosphate isomerase, EC 5.3.1.1
   dihydroxyacetone phosphate <-> glyceraldehyde 3-phosphate  (cytoplasm)
   Genes: TPI1 [YDR050C]
   Evidence: PMID 6759603

4. PI synthase (1-16:0, 2-16:1), ER membrane, EC 2.7.8.11
   CDP-diacylglycerol (1-16:0, 2-16:1) + myo-inositol -> H+ + CMP + 1-phosphatidyl-1D-myo-inositol (1-16:0, 2-16:1)  (endoplasmic reticulum membrane)
   Genes: PIS1 [YPR113W]
   Evidence: PMID 22345606

5. PI synthase (1-16:1, 2-16:1), ER membrane, EC 2.7.8.11
   CDP-diacylglycerol (1-16:1, 2-16:1) + myo-inositol -> H+ + CMP + 1-phosphatidyl-1D-myo-inositol (1-16:1, 2-16:1)  (endoplasmic reticulum membrane)
   Genes: PIS1 [YPR113W]
   Evidence: PMID 22345606

6. PI synthase (1-18:0, 2-16:1), ER membrane, EC 2.7.8.11
   CDP-diacylglycerol (1-18:0, 2-16:1) + myo-inositol -> H+ + CMP + 1-phosphatidyl-1D-myo-inositol (1-18:0, 2-16:1)  (endoplasmic reticulum membrane)
   Genes: PIS1 [YPR113W]
   Evidence: PMID 22345606

7. PI synthase (1-18:1, 2-16:1), ER membrane, EC 2.7.8.11
   CDP-diacylglycerol (1-18:1, 2-16:1) + myo-inositol -> H+ + CMP + 1-phosphatidyl-1D-myo-inositol (1-18:1, 2-16:1)  (endoplasmic reticulum membrane)
   Genes: PIS1 [YPR113W]
   Evidence: PMID 22345606

8. PI synthase (1-16:0, 2-18:1), ER membrane, EC 2.7.8.11
   CDP-diacylglycerol (1-16:0, 2-18:1) + myo-inositol -> H+ + CMP + 1-phosphatidyl-1D-myo-inositol (1-16:0, 2-18:1)  (endoplasmic reticulum membrane)
   Genes: PIS1 [YPR113W]
   Evidence: PMID 22345606

9. PI synthase (1-16:1, 2-18:1), ER membrane, EC 2.7.8.11
   CDP-diacylglycerol (1-16:1, 2-18:1) + myo-inositol -> H+ + CMP + 1-phosphatidyl-1D-myo-inositol (1-16:1, 2-18:1)  (endoplasmic reticulum membrane)
   Genes: PIS1 [YPR113W]
   Evidence: PMID 22345606

10. PI synthase (1-18:0, 2-18:1), ER membrane, EC 2.7.8.11
   CDP-diacylglycerol (1-18:0, 2-18:1) + myo-inositol -> H+ + CMP + 1-phosphatidyl-1D-myo-inositol (1-18:0, 2-18:1)  (endoplasmic reticulum membrane)
   Genes: PIS1 [YPR113W]
   Evidence: PMID 22345606

11. PI synthase (1-18:1, 2-18:1), ER membrane, EC 2.7.8.11
   CDP-diacylglycerol (1-18:1, 2-18:1) + myo-inositol -> H+ + CMP + 1-phosphatidyl-1D-myo-inositol (1-18:1, 2-18:1)  (endoplasmic reticulum membrane)
   Genes: PIS1 [YPR113W]
   Evidence: PMID 22345606

12. phosphatidylinositol 4-kinase (1-16:0, 2-16:1), vacuolar membrane, EC 2.7.1.67
   1-phosphatidyl-1D-myo-inositol (1-16:0, 2-16:1) + ATP -> H+ + ADP + 1-phosphatidyl-1D-myo-inositol 4-phosphate (1-16:0, 2-16:1)  (vacuolar membrane)
   Genes: LSB6 [YJL100W]
   Evidence: PMID 22345606

13. phosphatidylinositol 4-kinase (1-16:1, 2-16:1), vacuolar membrane, EC 2.7.1.67
   ATP + 1-phosphatidyl-1D-myo-inositol (1-16:1, 2-16:1) -> H+ + ADP + 1-phosphatidyl-1D-myo-inositol 4-phosphate (1-16:1, 2-16:1)  (vacuolar membrane)
   Genes: LSB6 [YJL100W]
   Evidence: PMID 22345606

14. phosphatidylinositol 4-kinase (1-18:0, 2-16:1), vacuolar membrane, EC 2.7.1.67
   ATP + 1-phosphatidyl-1D-myo-inositol (1-18:0, 2-16:1) -> H+ + ADP + 1-phosphatidyl-1D-myo-inositol 4-phosphate (1-18:0, 2-16:1)  (vacuolar membrane)
   Genes: LSB6 [YJL100W]
   Evidence: PMID 22345606

15. phosphatidylinositol 4-kinase (1-18:1, 2-16:1), vacuolar membrane, EC 2.7.1.67
   ATP + 1-phosphatidyl-1D-myo-inositol (1-18:1, 2-16:1) -> H+ + ADP + 1-phosphatidyl-1D-myo-inositol 4-phosphate (1-18:1, 2-16:1)  (vacuolar membrane)
   Genes: LSB6 [YJL100W]
   Evidence: PMID 22345606

16. phosphatidylinositol 4-kinase (1-16:0, 2-18:1), vacuolar membrane, EC 2.7.1.67
   ATP + 1-phosphatidyl-1D-myo-inositol (1-16:0, 2-18:1) -> H+ + ADP + 1-phosphatidyl-1D-myo-inositol 4-phosphate (1-16:0, 2-18:1)  (vacuolar membrane)
   Genes: LSB6 [YJL100W]
   Evidence: PMID 22345606

17. phosphatidylinositol 4-kinase (1-16:1, 2-18:1), vacuolar membrane, EC 2.7.1.67
   ATP + 1-phosphatidyl-1D-myo-inositol (1-16:1, 2-18:1) -> H+ + ADP + 1-phosphatidyl-1D-myo-inositol 4-phosphate (1-16:1, 2-18:1)  (vacuolar membrane)
   Genes: LSB6 [YJL100W]
   Evidence: PMID 22345606

18. phosphatidylinositol 4-kinase (1-18:0, 2-18:1), vacuolar membrane, EC 2.7.1.67
   ATP + 1-phosphatidyl-1D-myo-inositol (1-18:0, 2-18:1) -> H+ + ADP + 1-phosphatidyl-1D-myo-inositol 4-phosphate (1-18:0, 2-18:1)  (vacuolar membrane)
   Genes: LSB6 [YJL100W]
   Evidence: PMID 22345606

19. phosphatidylinositol 4-kinase (1-18:1, 2-18:1), vacuolar membrane, EC 2.7.1.67
   ATP + 1-phosphatidyl-1D-myo-inositol (1-18:1, 2-18:1) -> H+ + ADP + 1-phosphatidyl-1D-myo-inositol 4-phosphate (1-18:1, 2-18:1)  (vacuolar membrane)
   Genes: LSB6 [YJL100W]
   Evidence: PMID 22345606

20. phosphatidylinositol 4-kinase (1-16:0, 2-16:1), nucleus, EC 2.7.1.67
   ATP + 1-phosphatidyl-1D-myo-inositol (1-16:0, 2-16:1) -> ADP + H+ + 1-phosphatidyl-1D-myo-inositol 4-phosphate (1-16:0, 2-16:1)  (nucleus)
   Genes: PIK1 [YNL267W]
   Evidence: PMID 22345606

21. PI 4-P 5-kinase (1-16:0, 2-16:1), nucleus, EC 2.7.1.68
   ATP + 1-phosphatidyl-1D-myo-inositol 4-phosphate (1-16:0, 2-16:1) -> ADP + H+ + 1-phosphatidyl-1D-myo-inositol 4,5-bisphosphate (1-16:0, 2-16:1)  (nucleus)
   Genes: MSS4 [YDR208W]
   Evidence: PMID 22345606

22. PI 4,5-P2 phospholipase C (1-16:0, 2-16:1), nucleus, EC 3.1.4.11
   H2O + 1-phosphatidyl-1D-myo-inositol 4,5-bisphosphate (1-16:0, 2-16:1) -> 1D-myo-inositol 1,4,5-trisphosphate + H+ + diglyceride (1-16:0, 2-16:1)  (nucleus)
   Genes: PLC1 [YPL268W]
   Evidence: PMID 17382260

23. inositol-1,4,5-triphosphate 6-kinase, nucleus, EC 2.7.1.151
   1D-myo-inositol 1,4,5-trisphosphate + ATP + H+ -> 1D-myo-inositol 1,4,5,6-tetrakisphosphate + ADP  (nucleus)
   Genes: ARG82 [YDR173C]
   Evidence: PMID 11956213

24. inositol-1,4,5,6- tetrakisphosphate 3-kinase, nucleus, EC 2.7.1.151
   1D-myo-inositol 1,4,5,6-tetrakisphosphate + ATP + H+ -> ADP + myo-inositol 1,3,4,5,6-pentakisphosphate  (nucleus)
   Genes: ARG82 [YDR173C]
   Evidence: PMID 11956213

25. inositol-1,3,4,5,6-pentakisphosphate 2-kinase, EC 2.7.1.158
   ATP + H+ + myo-inositol 1,3,4,5,6-pentakisphosphate -> ADP + myo-inositol hexakisphosphate  (nucleus)
   Genes: IPK1 [YDR315C]
   Evidence: PMID 10960485

26. inositol-1,4,5-trisphosphate 3-kinase, nucleus, EC 2.7.1.151
   1D-myo-inositol 1,4,5-trisphosphate + ATP + H+ -> 1D-myo-inositol 1,3,4,5-tetrakisphosphate + ADP  (nucleus)
   Genes: ARG82 [YDR173C]
   Evidence: PMID 11956213

27. inositol-1,3,4,5-triphosphate 6-kinase, nucleus, EC 2.7.1.151
   1D-myo-inositol 1,3,4,5-tetrakisphosphate + ATP + H+ -> ADP + myo-inositol 1,3,4,5,6-pentakisphosphate  (nucleus)
   Genes: ARG82 [YDR173C]
   Evidence: PMID 11956213

28. phosphatidylinositol 4-kinase (1-16:1, 2-16:1), nucleus, EC 2.7.1.67
   ATP + 1-phosphatidyl-1D-myo-inositol (1-16:1, 2-16:1) -> ADP + H+ + 1-phosphatidyl-1D-myo-inositol 4-phosphate (1-16:1, 2-16:1)  (nucleus)
   Genes: PIK1 [YNL267W]
   Evidence: PMID 22345606

29. PI 4-P 5-kinase (1-16:1, 2-16:1), nucleus, EC 2.7.1.68
   ATP + 1-phosphatidyl-1D-myo-inositol 4-phosphate (1-16:1, 2-16:1) -> ADP + H+ + 1-phosphatidyl-1D-myo-inositol 4,5-bisphosphate (1-16:1, 2-16:1)  (nucleus)
   Genes: MSS4 [YDR208W]
   Evidence: PMID 22345606

30. PI 4,5-P2 phospholipase C (1-16:1, 2-16:1), nucleus, EC 3.1.4.11
   H2O + 1-phosphatidyl-1D-myo-inositol 4,5-bisphosphate (1-16:1, 2-16:1) -> 1D-myo-inositol 1,4,5-trisphosphate + H+ + diglyceride (1-16:1, 2-16:1)  (nucleus)
   Genes: PLC1 [YPL268W]
   Evidence: PMID 17382260

31. phosphatidylinositol 4-kinase (1-18:0, 2-16:1), nucleus, EC 2.7.1.67
   ATP + 1-phosphatidyl-1D-myo-inositol (1-18:0, 2-16:1) -> ADP + H+ + 1-phosphatidyl-1D-myo-inositol 4-phosphate (1-18:0, 2-16:1)  (nucleus)
   Genes: PIK1 [YNL267W]
   Evidence: PMID 22345606

32. PI 4-P 5-kinase (1-18:0, 2-16:1), nucleus, EC 2.7.1.68
   ATP + 1-phosphatidyl-1D-myo-inositol 4-phosphate (1-18:0, 2-16:1) -> ADP + H+ + 1-phosphatidyl-1D-myo-inositol 4,5-bisphosphate (1-18:0, 2-16:1)  (nucleus)
   Genes: MSS4 [YDR208W]
   Evidence: PMID 22345606

33. PI 4,5-P2 phospholipase C (1-18:0, 2-16:1), nucleus, EC 3.1.4.11
   H2O + 1-phosphatidyl-1D-myo-inositol 4,5-bisphosphate (1-18:0, 2-16:1) -> 1D-myo-inositol 1,4,5-trisphosphate + H+ + diglyceride (1-18:0, 2-16:1)  (nucleus)
   Genes: PLC1 [YPL268W]
   Evidence: PMID 17382260

34. phosphatidylinositol 4-kinase (1-18:1, 2-16:1), nucleus, EC 2.7.1.67
   ATP + 1-phosphatidyl-1D-myo-inositol (1-18:1, 2-16:1) -> ADP + H+ + 1-phosphatidyl-1D-myo-inositol 4-phosphate (1-18:1, 2-16:1)  (nucleus)
   Genes: PIK1 [YNL267W]
   Evidence: PMID 22345606

35. PI 4-P 5-kinase (1-18:1, 2-16:1), nucleus, EC 2.7.1.68
   ATP + 1-phosphatidyl-1D-myo-inositol 4-phosphate (1-18:1, 2-16:1) -> ADP + H+ + 1-phosphatidyl-1D-myo-inositol 4,5-bisphosphate (1-18:1, 2-16:1)  (nucleus)
   Genes: MSS4 [YDR208W]
   Evidence: PMID 22345606

36. PI 4,5-P2 phospholipase C (1-18:1, 2-16:1), nucleus, EC 3.1.4.11
   H2O + 1-phosphatidyl-1D-myo-inositol 4,5-bisphosphate (1-18:1, 2-16:1) -> 1D-myo-inositol 1,4,5-trisphosphate + H+ + diglyceride (1-18:1, 2-16:1)  (nucleus)
   Genes: PLC1 [YPL268W]
   Evidence: PMID 17382260

37. phosphatidylinositol 4-kinase (1-16:0, 2-18:1), nucleus, EC 2.7.1.67
   ATP + 1-phosphatidyl-1D-myo-inositol (1-16:0, 2-18:1) -> ADP + H+ + 1-phosphatidyl-1D-myo-inositol 4-phosphate (1-16:0, 2-18:1)  (nucleus)
   Genes: PIK1 [YNL267W]
   Evidence: PMID 22345606

38. PI 4-P 5-kinase (1-16:0, 2-18:1), nucleus, EC 2.7.1.68
   ATP + 1-phosphatidyl-1D-myo-inositol 4-phosphate (1-16:0, 2-18:1) -> ADP + H+ + 1-phosphatidyl-1D-myo-inositol 4,5-bisphosphate (1-16:0, 2-18:1)  (nucleus)
   Genes: MSS4 [YDR208W]
   Evidence: PMID 22345606

39. PI 4,5-P2 phospholipase C (1-16:0, 2-18:1), nucleus, EC 3.1.4.11
   H2O + 1-phosphatidyl-1D-myo-inositol 4,5-bisphosphate (1-16:0, 2-18:1) -> 1D-myo-inositol 1,4,5-trisphosphate + H+ + diglyceride (1-16:0, 2-18:1)  (nucleus)
   Genes: PLC1 [YPL268W]
   Evidence: PMID 17382260

40. phosphatidylinositol 4-kinase (1-16:1, 2-18:1), nucleus, EC 2.7.1.67
   ATP + 1-phosphatidyl-1D-myo-inositol (1-16:1, 2-18:1) -> ADP + H+ + 1-phosphatidyl-1D-myo-inositol 4-phosphate (1-16:1, 2-18:1)  (nucleus)
   Genes: PIK1 [YNL267W]
   Evidence: PMID 22345606

41. PI 4-P 5-kinase (1-16:1, 2-18:1), nucleus, EC 2.7.1.68
   ATP + 1-phosphatidyl-1D-myo-inositol 4-phosphate (1-16:1, 2-18:1) -> ADP + H+ + 1-phosphatidyl-1D-myo-inositol 4,5-bisphosphate (1-16:1, 2-18:1)  (nucleus)
   Genes: MSS4 [YDR208W]
   Evidence: PMID 22345606

42. PI 4,5-P2 phospholipase C (1-16:1, 2-18:1), nucleus, EC 3.1.4.11
   H2O + 1-phosphatidyl-1D-myo-inositol 4,5-bisphosphate (1-16:1, 2-18:1) -> 1D-myo-inositol 1,4,5-trisphosphate + H+ + diglyceride (1-16:1, 2-18:1)  (nucleus)
   Genes: PLC1 [YPL268W]
   Evidence: PMID 17382260

43. phosphatidylinositol 4-kinase (1-18:0, 2-18:1), nucleus, EC 2.7.1.67
   ATP + 1-phosphatidyl-1D-myo-inositol (1-18:0, 2-18:1) -> ADP + H+ + 1-phosphatidyl-1D-myo-inositol 4-phosphate (1-18:0, 2-18:1)  (nucleus)
   Genes: PIK1 [YNL267W]
   Evidence: PMID 22345606

44. PI 4-P 5-kinase (1-18:0, 2-18:1), nucleus, EC 2.7.1.68
   ATP + 1-phosphatidyl-1D-myo-inositol 4-phosphate (1-18:0, 2-18:1) -> ADP + H+ + 1-phosphatidyl-1D-myo-inositol 4,5-bisphosphate (1-18:0, 2-18:1)  (nucleus)
   Genes: MSS4 [YDR208W]
   Evidence: PMID 22345606

45. PI 4,5-P2 phospholipase C (1-18:0, 2-18:1), nucleus, EC 3.1.4.11
   H2O + 1-phosphatidyl-1D-myo-inositol 4,5-bisphosphate (1-18:0, 2-18:1) -> 1D-myo-inositol 1,4,5-trisphosphate + H+ + diglyceride (1-18:0, 2-18:1)  (nucleus)
   Genes: PLC1 [YPL268W]
   Evidence: PMID 17382260

46. phosphatidylinositol 4-kinase (1-18:1, 2-18:1), nucleus, EC 2.7.1.67
   ATP + 1-phosphatidyl-1D-myo-inositol (1-18:1, 2-18:1) -> ADP + H+ + 1-phosphatidyl-1D-myo-inositol 4-phosphate (1-18:1, 2-18:1)  (nucleus)
   Genes: PIK1 [YNL267W]
   Evidence: PMID 22345606

47. PI 4-P 5-kinase (1-18:1, 2-18:1), nucleus, EC 2.7.1.68
   ATP + 1-phosphatidyl-1D-myo-inositol 4-phosphate (1-18:1, 2-18:1) -> ADP + H+ + 1-phosphatidyl-1D-myo-inositol 4,5-bisphosphate (1-18:1, 2-18:1)  (nucleus)
   Genes: MSS4 [YDR208W]
   Evidence: PMID 22345606

48. PI 4,5-P2 phospholipase C (1-18:1, 2-18:1), nucleus, EC 3.1.4.11
   H2O + 1-phosphatidyl-1D-myo-inositol 4,5-bisphosphate (1-18:1, 2-18:1) -> 1D-myo-inositol 1,4,5-trisphosphate + H+ + diglyceride (1-18:1, 2-18:1)  (nucleus)
   Genes: PLC1 [YPL268W]
   Evidence: PMID 17382260

49. phosphatidylinositol 3-kinase (1-16:0, 2-16:1), vacuolar membrane, EC 2.7.1.137, 2.7.11.1
   1-phosphatidyl-1D-myo-inositol (1-16:0, 2-16:1) + ATP -> H+ + ADP + 1-phosphatidyl-1D-myo-inositol 3-phosphate (1-16:0, 2-16:1)  (vacuolar membrane)
   Genes: VPS15 [YBR097W] and VPS34 [YLR240W]
   Evidence: PMID 22345606

50. PI 3-P 5-kinase (1-16:0, 2-16:1), vacuolar membrane, EC 2.7.1.150
   ATP + 1-phosphatidyl-1D-myo-inositol 3-phosphate (1-16:0, 2-16:1) -> H+ + ADP + 1-phosphatidyl-1D-myo-inositol 3,5-bisphosphate (1-16:0, 2-16:1)  (vacuolar membrane)
   Genes: FAB1 [YFR019W]
   Evidence: PMID 22345606

51. phosphatidylinositol 3-kinase (1-16:1, 2-16:1), vacuolar membrane, EC 2.7.1.137, 2.7.11.1
   ATP + 1-phosphatidyl-1D-myo-inositol (1-16:1, 2-16:1) -> H+ + ADP + 1-phosphatidyl-1D-myo-inositol 3-phosphate (1-16:1, 2-16:1)  (vacuolar membrane)
   Genes: VPS15 [YBR097W] and VPS34 [YLR240W]
   Evidence: PMID 22345606

52. PI 3-P 5-kinase (1-16:1, 2-16:1), vacuolar membrane, EC 2.7.1.150
   ATP + 1-phosphatidyl-1D-myo-inositol 3-phosphate (1-16:1, 2-16:1) -> H+ + ADP + 1-phosphatidyl-1D-myo-inositol 3,5-bisphosphate (1-16:1, 2-16:1)  (vacuolar membrane)
   Genes: FAB1 [YFR019W]
   Evidence: PMID 22345606

53. phosphatidylinositol 3-kinase (1-18:0, 2-16:1), vacuolar membrane, EC 2.7.1.137, 2.7.11.1
   ATP + 1-phosphatidyl-1D-myo-inositol (1-18:0, 2-16:1) -> H+ + ADP + 1-phosphatidyl-1D-myo-inositol 3-phosphate (1-18:0, 2-16:1)  (vacuolar membrane)
   Genes: VPS15 [YBR097W] and VPS34 [YLR240W]
   Evidence: PMID 22345606

54. PI 3-P 5-kinase (1-18:0, 2-16:1), vacuolar membrane, EC 2.7.1.150
   ATP + 1-phosphatidyl-1D-myo-inositol 3-phosphate (1-18:0, 2-16:1) -> H+ + ADP + 1-phosphatidyl-1D-myo-inositol 3,5-bisphosphate (1-18:0, 2-16:1)  (vacuolar membrane)
   Genes: FAB1 [YFR019W]
   Evidence: PMID 22345606

55. phosphatidylinositol 3-kinase (1-18:1, 2-16:1), vacuolar membrane, EC 2.7.1.137, 2.7.11.1
   ATP + 1-phosphatidyl-1D-myo-inositol (1-18:1, 2-16:1) -> H+ + ADP + 1-phosphatidyl-1D-myo-inositol 3-phosphate (1-18:1, 2-16:1)  (vacuolar membrane)
   Genes: VPS15 [YBR097W] and VPS34 [YLR240W]
   Evidence: PMID 22345606

56. PI 3-P 5-kinase (1-18:1, 2-16:1), vacuolar membrane, EC 2.7.1.150
   ATP + 1-phosphatidyl-1D-myo-inositol 3-phosphate (1-18:1, 2-16:1) -> H+ + ADP + 1-phosphatidyl-1D-myo-inositol 3,5-bisphosphate (1-18:1, 2-16:1)  (vacuolar membrane)
   Genes: FAB1 [YFR019W]
   Evidence: PMID 22345606

57. phosphatidylinositol 3-kinase (1-16:0, 2-18:1), vacuolar membrane, EC 2.7.1.137, 2.7.11.1
   ATP + 1-phosphatidyl-1D-myo-inositol (1-16:0, 2-18:1) -> H+ + ADP + 1-phosphatidyl-1D-myo-inositol 3-phosphate (1-16:0, 2-18:1)  (vacuolar membrane)
   Genes: VPS15 [YBR097W] and VPS34 [YLR240W]
   Evidence: PMID 22345606

58. PI 3-P 5-kinase (1-16:0, 2-18:1), vacuolar membrane, EC 2.7.1.150
   ATP + 1-phosphatidyl-1D-myo-inositol 3-phosphate (1-16:0, 2-18:1) -> H+ + ADP + 1-phosphatidyl-1D-myo-inositol 3,5-bisphosphate (1-16:0, 2-18:1)  (vacuolar membrane)
   Genes: FAB1 [YFR019W]
   Evidence: PMID 22345606

59. phosphatidylinositol 3-kinase (1-16:1, 2-18:1), vacuolar membrane, EC 2.7.1.137, 2.7.11.1
   ATP + 1-phosphatidyl-1D-myo-inositol (1-16:1, 2-18:1) -> H+ + ADP + 1-phosphatidyl-1D-myo-inositol 3-phosphate (1-16:1, 2-18:1)  (vacuolar membrane)
   Genes: VPS15 [YBR097W] and VPS34 [YLR240W]
   Evidence: PMID 22345606

60. PI 3-P 5-kinase (1-16:1, 2-18:1), vacuolar membrane, EC 2.7.1.150
   ATP + 1-phosphatidyl-1D-myo-inositol 3-phosphate (1-16:1, 2-18:1) -> H+ + ADP + 1-phosphatidyl-1D-myo-inositol 3,5-bisphosphate (1-16:1, 2-18:1)  (vacuolar membrane)
   Genes: FAB1 [YFR019W]
   Evidence: PMID 22345606

61. phosphatidylinositol 3-kinase (1-18:0, 2-18:1), vacuolar membrane, EC 2.7.1.137, 2.7.11.1
   ATP + 1-phosphatidyl-1D-myo-inositol (1-18:0, 2-18:1) -> H+ + ADP + 1-phosphatidyl-1D-myo-inositol 3-phosphate (1-18:0, 2-18:1)  (vacuolar membrane)
   Genes: VPS15 [YBR097W] and VPS34 [YLR240W]
   Evidence: PMID 22345606

62. PI 3-P 5-kinase (1-18:0, 2-18:1), vacuolar membrane, EC 2.7.1.150
   ATP + 1-phosphatidyl-1D-myo-inositol 3-phosphate (1-18:0, 2-18:1) -> H+ + ADP + 1-phosphatidyl-1D-myo-inositol 3,5-bisphosphate (1-18:0, 2-18:1)  (vacuolar membrane)
   Genes: FAB1 [YFR019W]
   Evidence: PMID 22345606

63. phosphatidylinositol 3-kinase (1-18:1, 2-18:1), vacuolar membrane, EC 2.7.1.137, 2.7.11.1
   ATP + 1-phosphatidyl-1D-myo-inositol (1-18:1, 2-18:1) -> H+ + ADP + 1-phosphatidyl-1D-myo-inositol 3-phosphate (1-18:1, 2-18:1)  (vacuolar membrane)
   Genes: VPS15 [YBR097W] and VPS34 [YLR240W]
   Evidence: PMID 22345606

64. PI 3-P 5-kinase (1-18:1, 2-18:1), vacuolar membrane, EC 2.7.1.150
   ATP + 1-phosphatidyl-1D-myo-inositol 3-phosphate (1-18:1, 2-18:1) -> H+ + ADP + 1-phosphatidyl-1D-myo-inositol 3,5-bisphosphate (1-18:1, 2-18:1)  (vacuolar membrane)
   Genes: FAB1 [YFR019W]
   Evidence: PMID 22345606

65. PI 4,5-P2 phospholipase C (1-16:0, 2-16:1), cytoplasm, EC 3.1.4.11
   H2O + 1-phosphatidyl-1D-myo-inositol 4,5-bisphosphate (1-16:0, 2-16:1) -> H+ + diglyceride (1-16:0, 2-16:1) + 1D-myo-inositol 1,4,5-trisphosphate  (cytoplasm)
   Genes: PLC1 [YPL268W]
   Evidence: PMID 17382260

66. PI 4,5-P2 phospholipase C (1-16:1, 2-16:1), cytoplasm, EC 3.1.4.11
   H2O + 1-phosphatidyl-1D-myo-inositol 4,5-bisphosphate (1-16:1, 2-16:1) -> H+ + 1D-myo-inositol 1,4,5-trisphosphate + diglyceride (1-16:1, 2-16:1)  (cytoplasm)
   Genes: PLC1 [YPL268W]
   Evidence: PMID 17382260

67. PI 4,5-P2 phospholipase C (1-18:0, 2-16:1), cytoplasm, EC 3.1.4.11
   H2O + 1-phosphatidyl-1D-myo-inositol 4,5-bisphosphate (1-18:0, 2-16:1) -> H+ + 1D-myo-inositol 1,4,5-trisphosphate + diglyceride (1-18:0, 2-16:1)  (cytoplasm)
   Genes: PLC1 [YPL268W]
   Evidence: PMID 17382260

68. PI 4,5-P2 phospholipase C (1-18:1, 2-16:1), cytoplasm, EC 3.1.4.11
   H2O + 1-phosphatidyl-1D-myo-inositol 4,5-bisphosphate (1-18:1, 2-16:1) -> H+ + 1D-myo-inositol 1,4,5-trisphosphate + diglyceride (1-18:1, 2-16:1)  (cytoplasm)
   Genes: PLC1 [YPL268W]
   Evidence: PMID 17382260

69. PI 4,5-P2 phospholipase C (1-16:0, 2-18:1), cytoplasm, EC 3.1.4.11
   H2O + 1-phosphatidyl-1D-myo-inositol 4,5-bisphosphate (1-16:0, 2-18:1) -> H+ + 1D-myo-inositol 1,4,5-trisphosphate + diglyceride (1-16:0, 2-18:1)  (cytoplasm)
   Genes: PLC1 [YPL268W]
   Evidence: PMID 17382260

70. PI 4,5-P2 phospholipase C (1-16:1, 2-18:1), cytoplasm, EC 3.1.4.11
   H2O + 1-phosphatidyl-1D-myo-inositol 4,5-bisphosphate (1-16:1, 2-18:1) -> H+ + 1D-myo-inositol 1,4,5-trisphosphate + diglyceride (1-16:1, 2-18:1)  (cytoplasm)
   Genes: PLC1 [YPL268W]
   Evidence: PMID 17382260

71. PI 4,5-P2 phospholipase C (1-18:0, 2-18:1), cytoplasm, EC 3.1.4.11
   H2O + 1-phosphatidyl-1D-myo-inositol 4,5-bisphosphate (1-18:0, 2-18:1) -> H+ + 1D-myo-inositol 1,4,5-trisphosphate + diglyceride (1-18:0, 2-18:1)  (cytoplasm)
   Genes: PLC1 [YPL268W]
   Evidence: PMID 17382260

72. PI 4,5-P2 phospholipase C (1-18:1, 2-18:1), cytoplasm, EC 3.1.4.11
   H2O + 1-phosphatidyl-1D-myo-inositol 4,5-bisphosphate (1-18:1, 2-18:1) -> H+ + 1D-myo-inositol 1,4,5-trisphosphate + diglyceride (1-18:1, 2-18:1)  (cytoplasm)
   Genes: PLC1 [YPL268W]
   Evidence: PMID 17382260

73. PI 3-P phosphatase (1-16:0, 2-16:1), ER membrane, EC 3.1.3.-
   H2O + 1-phosphatidyl-1D-myo-inositol 3-phosphate (1-16:0, 2-16:1) -> phosphate + 1-phosphatidyl-1D-myo-inositol (1-16:0, 2-16:1)  (endoplasmic reticulum membrane)
   Genes: SAC1 [YKL212W]
   Evidence: PMID 22345606

74. PI 3-P phosphatase (1-16:1, 2-16:1), ER membrane, EC 3.1.3.-
   H2O + 1-phosphatidyl-1D-myo-inositol 3-phosphate (1-16:1, 2-16:1) -> phosphate + 1-phosphatidyl-1D-myo-inositol (1-16:1, 2-16:1)  (endoplasmic reticulum membrane)
   Genes: SAC1 [YKL212W]
   Evidence: PMID 22345606

75. PI 3-P phosphatase (1-18:0, 2-16:1), ER membrane, EC 3.1.3.-
   H2O + 1-phosphatidyl-1D-myo-inositol 3-phosphate (1-18:0, 2-16:1) -> phosphate + 1-phosphatidyl-1D-myo-inositol (1-18:0, 2-16:1)  (endoplasmic reticulum membrane)
   Genes: SAC1 [YKL212W]
   Evidence: PMID 22345606

76. PI 3-P phosphatase (1-18:1, 2-16:1), ER membrane, EC 3.1.3.-
   H2O + 1-phosphatidyl-1D-myo-inositol 3-phosphate (1-18:1, 2-16:1) -> phosphate + 1-phosphatidyl-1D-myo-inositol (1-18:1, 2-16:1)  (endoplasmic reticulum membrane)
   Genes: SAC1 [YKL212W]
   Evidence: PMID 22345606

77. PI 3-P phosphatase (1-16:0, 2-18:1), ER membrane, EC 3.1.3.-
   H2O + 1-phosphatidyl-1D-myo-inositol 3-phosphate (1-16:0, 2-18:1) -> phosphate + 1-phosphatidyl-1D-myo-inositol (1-16:0, 2-18:1)  (endoplasmic reticulum membrane)
   Genes: SAC1 [YKL212W]
   Evidence: PMID 22345606

78. PI 3-P phosphatase (1-16:1, 2-18:1), ER membrane, EC 3.1.3.-
   H2O + 1-phosphatidyl-1D-myo-inositol 3-phosphate (1-16:1, 2-18:1) -> phosphate + 1-phosphatidyl-1D-myo-inositol (1-16:1, 2-18:1)  (endoplasmic reticulum membrane)
   Genes: SAC1 [YKL212W]
   Evidence: PMID 22345606

79. PI 3-P phosphatase (1-18:0, 2-18:1), ER membrane, EC 3.1.3.-
   H2O + 1-phosphatidyl-1D-myo-inositol 3-phosphate (1-18:0, 2-18:1) -> phosphate + 1-phosphatidyl-1D-myo-inositol (1-18:0, 2-18:1)  (endoplasmic reticulum membrane)
   Genes: SAC1 [YKL212W]
   Evidence: PMID 22345606

80. PI 3-P phosphatase (1-18:1, 2-18:1), ER membrane, EC 3.1.3.-
   H2O + 1-phosphatidyl-1D-myo-inositol 3-phosphate (1-18:1, 2-18:1) -> phosphate + 1-phosphatidyl-1D-myo-inositol (1-18:1, 2-18:1)  (endoplasmic reticulum membrane)
   Genes: SAC1 [YKL212W]
   Evidence: PMID 22345606

81. PI 3-P phosphatase (1-16:0, 2-16:1), Golgi membrane, EC 3.1.3.-
   H2O + 1-phosphatidyl-1D-myo-inositol 3-phosphate (1-16:0, 2-16:1) -> phosphate + 1-phosphatidyl-1D-myo-inositol (1-16:0, 2-16:1)  (Golgi membrane)
   Genes: SAC1 [YKL212W]
   Evidence: PMID 22345606

82. phosphatidylinositol 4-kinase (1-16:0, 2-16:1), Golgi membrane, EC 2.7.1.67
   1-phosphatidyl-1D-myo-inositol (1-16:0, 2-16:1) + ATP -> H+ + ADP + 1-phosphatidyl-1D-myo-inositol 4-phosphate (1-16:0, 2-16:1)  (Golgi membrane)
   Genes: FRQ1 [YDR373W] and PIK1 [YNL267W]
   Evidence: PMID 22345606

83. PI 4-P phosphatase (1-16:0, 2-16:1), Golgi membrane, EC 3.1.3.-
   H2O + 1-phosphatidyl-1D-myo-inositol 4-phosphate (1-16:0, 2-16:1) -> phosphate + 1-phosphatidyl-1D-myo-inositol (1-16:0, 2-16:1)  (Golgi membrane)
   Genes: SAC1 [YKL212W]
   Evidence: PMID 22345606

84. PI 3-P phosphatase (1-16:1, 2-16:1), Golgi membrane, EC 3.1.3.-
   H2O + 1-phosphatidyl-1D-myo-inositol 3-phosphate (1-16:1, 2-16:1) -> phosphate + 1-phosphatidyl-1D-myo-inositol (1-16:1, 2-16:1)  (Golgi membrane)
   Genes: SAC1 [YKL212W]
   Evidence: PMID 22345606

85. phosphatidylinositol 4-kinase (1-16:1, 2-16:1), Golgi membrane, EC 2.7.1.67
   ATP + 1-phosphatidyl-1D-myo-inositol (1-16:1, 2-16:1) -> H+ + ADP + 1-phosphatidyl-1D-myo-inositol 4-phosphate (1-16:1, 2-16:1)  (Golgi membrane)
   Genes: FRQ1 [YDR373W] and PIK1 [YNL267W]
   Evidence: PMID 22345606

86. PI 4-P phosphatase (1-16:1, 2-16:1), Golgi membrane, EC 3.1.3.-
   H2O + 1-phosphatidyl-1D-myo-inositol 4-phosphate (1-16:1, 2-16:1) -> phosphate + 1-phosphatidyl-1D-myo-inositol (1-16:1, 2-16:1)  (Golgi membrane)
   Genes: SAC1 [YKL212W]
   Evidence: PMID 22345606

87. PI 3-P phosphatase (1-18:0, 2-16:1), Golgi membrane, EC 3.1.3.-
   H2O + 1-phosphatidyl-1D-myo-inositol 3-phosphate (1-18:0, 2-16:1) -> phosphate + 1-phosphatidyl-1D-myo-inositol (1-18:0, 2-16:1)  (Golgi membrane)
   Genes: SAC1 [YKL212W]
   Evidence: PMID 22345606

88. phosphatidylinositol 4-kinase (1-18:0, 2-16:1), Golgi membrane, EC 2.7.1.67
   ATP + 1-phosphatidyl-1D-myo-inositol (1-18:0, 2-16:1) -> H+ + ADP + 1-phosphatidyl-1D-myo-inositol 4-phosphate (1-18:0, 2-16:1)  (Golgi membrane)
   Genes: FRQ1 [YDR373W] and PIK1 [YNL267W]
   Evidence: PMID 22345606

89. PI 4-P phosphatase (1-18:0, 2-16:1), Golgi membrane, EC 3.1.3.-
   H2O + 1-phosphatidyl-1D-myo-inositol 4-phosphate (1-18:0, 2-16:1) -> phosphate + 1-phosphatidyl-1D-myo-inositol (1-18:0, 2-16:1)  (Golgi membrane)
   Genes: SAC1 [YKL212W]
   Evidence: PMID 22345606

90. PI 3-P phosphatase (1-18:1, 2-16:1), Golgi membrane, EC 3.1.3.-
   H2O + 1-phosphatidyl-1D-myo-inositol 3-phosphate (1-18:1, 2-16:1) -> phosphate + 1-phosphatidyl-1D-myo-inositol (1-18:1, 2-16:1)  (Golgi membrane)
   Genes: SAC1 [YKL212W]
   Evidence: PMID 22345606

91. phosphatidylinositol 4-kinase (1-18:1, 2-16:1), Golgi membrane, EC 2.7.1.67
   ATP + 1-phosphatidyl-1D-myo-inositol (1-18:1, 2-16:1) -> H+ + ADP + 1-phosphatidyl-1D-myo-inositol 4-phosphate (1-18:1, 2-16:1)  (Golgi membrane)
   Genes: FRQ1 [YDR373W] and PIK1 [YNL267W]
   Evidence: PMID 22345606

92. PI 4-P phosphatase (1-18:1, 2-16:1), Golgi membrane, EC 3.1.3.-
   H2O + 1-phosphatidyl-1D-myo-inositol 4-phosphate (1-18:1, 2-16:1) -> phosphate + 1-phosphatidyl-1D-myo-inositol (1-18:1, 2-16:1)  (Golgi membrane)
   Genes: SAC1 [YKL212W]
   Evidence: PMID 22345606

93. PI 3-P phosphatase (1-16:0, 2-18:1), Golgi membrane, EC 3.1.3.-
   H2O + 1-phosphatidyl-1D-myo-inositol 3-phosphate (1-16:0, 2-18:1) -> phosphate + 1-phosphatidyl-1D-myo-inositol (1-16:0, 2-18:1)  (Golgi membrane)
   Genes: SAC1 [YKL212W]
   Evidence: PMID 22345606

94. phosphatidylinositol 4-kinase (1-16:0, 2-18:1), Golgi membrane, EC 2.7.1.67
   ATP + 1-phosphatidyl-1D-myo-inositol (1-16:0, 2-18:1) -> H+ + ADP + 1-phosphatidyl-1D-myo-inositol 4-phosphate (1-16:0, 2-18:1)  (Golgi membrane)
   Genes: FRQ1 [YDR373W] and PIK1 [YNL267W]
   Evidence: PMID 22345606

95. PI 4-P phosphatase (1-16:0, 2-18:1), Golgi membrane, EC 3.1.3.-
   H2O + 1-phosphatidyl-1D-myo-inositol 4-phosphate (1-16:0, 2-18:1) -> phosphate + 1-phosphatidyl-1D-myo-inositol (1-16:0, 2-18:1)  (Golgi membrane)
   Genes: SAC1 [YKL212W]
   Evidence: PMID 22345606

96. PI 3-P phosphatase (1-16:1, 2-18:1), Golgi membrane, EC 3.1.3.-
   H2O + 1-phosphatidyl-1D-myo-inositol 3-phosphate (1-16:1, 2-18:1) -> phosphate + 1-phosphatidyl-1D-myo-inositol (1-16:1, 2-18:1)  (Golgi membrane)
   Genes: SAC1 [YKL212W]
   Evidence: PMID 22345606

97. phosphatidylinositol 4-kinase (1-16:1, 2-18:1), Golgi membrane, EC 2.7.1.67
   ATP + 1-phosphatidyl-1D-myo-inositol (1-16:1, 2-18:1) -> H+ + ADP + 1-phosphatidyl-1D-myo-inositol 4-phosphate (1-16:1, 2-18:1)  (Golgi membrane)
   Genes: FRQ1 [YDR373W] and PIK1 [YNL267W]
   Evidence: PMID 22345606

98. PI 4-P phosphatase (1-16:1, 2-18:1), Golgi membrane, EC 3.1.3.-
   H2O + 1-phosphatidyl-1D-myo-inositol 4-phosphate (1-16:1, 2-18:1) -> phosphate + 1-phosphatidyl-1D-myo-inositol (1-16:1, 2-18:1)  (Golgi membrane)
   Genes: SAC1 [YKL212W]
   Evidence: PMID 22345606

99. PI 3-P phosphatase (1-18:0, 2-18:1), Golgi membrane, EC 3.1.3.-
   H2O + 1-phosphatidyl-1D-myo-inositol 3-phosphate (1-18:0, 2-18:1) -> phosphate + 1-phosphatidyl-1D-myo-inositol (1-18:0, 2-18:1)  (Golgi membrane)
   Genes: SAC1 [YKL212W]
   Evidence: PMID 22345606

100. phosphatidylinositol 4-kinase (1-18:0, 2-18:1), Golgi membrane, EC 2.7.1.67
   ATP + 1-phosphatidyl-1D-myo-inositol (1-18:0, 2-18:1) -> H+ + ADP + 1-phosphatidyl-1D-myo-inositol 4-phosphate (1-18:0, 2-18:1)  (Golgi membrane)
   Genes: FRQ1 [YDR373W] and PIK1 [YNL267W]
   Evidence: PMID 22345606

101. PI 4-P phosphatase (1-18:0, 2-18:1), Golgi membrane, EC 3.1.3.-
   H2O + 1-phosphatidyl-1D-myo-inositol 4-phosphate (1-18:0, 2-18:1) -> phosphate + 1-phosphatidyl-1D-myo-inositol (1-18:0, 2-18:1)  (Golgi membrane)
   Genes: SAC1 [YKL212W]
   Evidence: PMID 22345606

102. PI 3-P phosphatase (1-18:1, 2-18:1), Golgi membrane, EC 3.1.3.-
   H2O + 1-phosphatidyl-1D-myo-inositol 3-phosphate (1-18:1, 2-18:1) -> phosphate + 1-phosphatidyl-1D-myo-inositol (1-18:1, 2-18:1)  (Golgi membrane)
   Genes: SAC1 [YKL212W]
   Evidence: PMID 22345606

103. phosphatidylinositol 4-kinase (1-18:1, 2-18:1), Golgi membrane, EC 2.7.1.67
   ATP + 1-phosphatidyl-1D-myo-inositol (1-18:1, 2-18:1) -> H+ + ADP + 1-phosphatidyl-1D-myo-inositol 4-phosphate (1-18:1, 2-18:1)  (Golgi membrane)
   Genes: FRQ1 [YDR373W] and PIK1 [YNL267W]
   Evidence: PMID 22345606

104. PI 4-P phosphatase (1-18:1, 2-18:1), Golgi membrane, EC 3.1.3.-
   H2O + 1-phosphatidyl-1D-myo-inositol 4-phosphate (1-18:1, 2-18:1) -> phosphate + 1-phosphatidyl-1D-myo-inositol (1-18:1, 2-18:1)  (Golgi membrane)
   Genes: SAC1 [YKL212W]
   Evidence: PMID 22345606

105. PI 3,5-P2 phosphatase (1-16:0, 2-16:1), cell envelope, EC 3.1.3.-, 3.1.3.36
   H2O + 1-phosphatidyl-1D-myo-inositol 3,5-bisphosphate (1-16:0, 2-16:1) -> 1-phosphatidyl-1D-myo-inositol 3-phosphate (1-16:0, 2-16:1) + phosphate  (cell envelope)
   Genes: INP52 [YNL106C] or INP53 [YOR109W]
   Evidence: PMID 22345606

106. PI 3-P phosphatase (1-16:0, 2-16:1), cell envelope, EC 3.1.3.-, 3.1.3.36
   H2O + 1-phosphatidyl-1D-myo-inositol 3-phosphate (1-16:0, 2-16:1) -> 1-phosphatidyl-1D-myo-inositol (1-16:0, 2-16:1) + phosphate  (cell envelope)
   Genes: INP52 [YNL106C] or INP53 [YOR109W]
   Evidence: PMID 22345606